Cardiolipin Biosynthesis CL(10:0/i-14:0/21:0/i-22:0) (SMP0604074)

Organism: Rattus norvegicus
Category: Metabolite Pathway / Metabolic
Propagated by homology from SMP0181166

Summary
Cardiolipin (CL) is an important component of the inner mitochondrial membrane where it constitutes about 20% of the total lipid composition. It is essential for the optimal function of numerous enzymes that are involved in mitochondrial energy metabolism (Wikipedia). Cardiolipin biosynthesis occurs mainly in the mitochondria, but there also exists an alternative synthesis route for CDP-diacylglycerol that takes place in the endoplasmic reticulum. This second route may supplement this pathway. All membrane-localized enzymes are coloured dark green in the image. First, dihydroxyacetone phosphate (or glycerone phosphate) from glycolysis is used by the cytosolic enzyme glycerol-3-phosphate dehydrogenase [NAD(+)] to synthesize sn-glycerol 3-phosphate. Second, the mitochondrial outer membrane enzyme glycerol-3-phosphate acyltransferase esterifies an acyl-group to the sn-1 position of sn-glycerol 3-phosphate to form 1-acyl-sn-glycerol 3-phosphate (lysophosphatidic acid or LPA). Third, the enzyme 1-acyl-sn-glycerol-3-phosphate acyltransferase converts LPA into phosphatidic acid (PA or 1,2-diacyl-sn-glycerol 3-phosphate) by esterifying an acyl-group to the sn-2 position of the glycerol backbone. PA is then transferred to the inner mitochondrial membrane to continue cardiolipin synthesis. Fourth, magnesium-dependent phosphatidate cytidylyltransferase catalyzes the conversion of PA into CDP-diacylglycerol. Fifth, CDP-diacylglycerol--glycerol-3-phosphate 3-phosphatidyltransferase synthesizes phosphatidylglycerophosphate (PGP). Sixth, phosphatidylglycerophosphatase and protein-tyrosine phosphatase dephosphorylates PGP to form phosphatidylglycerol (PG). Last, cardiolipin synthase catalyzes the synthesis of cardiolipin by transferring a phosphatidyl group from a second CDP-diacylglycerol to PG. It requires a divalent metal cation cofactor.

References
PMID 15057822, PMID 22673903, PMID 15489334, PMID 15632090